One subsystem of 12918_2017_441_MOESM3_ESM (jcapels/boimmg), a genome-scale metabolic model of an organism or community that the file does not name: 15 reactions and 10 genes.

1. butanoyl-CoA:acetate CoA transferase
   Acetate + Butanoyl-CoA ⇌ Acetyl-CoA + Butyrate (n-C4:0)  (cytoplasm)

2. butanoyl-CoA:(acceptor) 2,3-oxidoreductase
   Butanoyl-CoA + NAD+ ⇌ Crotonoyl-CoA + H+ + NADH  (cytoplasm)
   Genes: evm.model.NODE_612_length_19930_cov_53.298798.5

3. 3-Hydroxybutanoyl-CoA hydro-lyase
   (S)-3-Hydroxybutanoyl-CoA ⇌ Crotonoyl-CoA + H2O  (cytoplasm)
   Genes: NSV4U007915.m.26248 or evm.model.NODE_4790_length_3560_cov_26.018259.1

4. (3R)-3-Hydroxybutanoyl-CoA hydro-lyase, EC 4.2.1.55
   (R)-3-Hydroxybutanoyl-CoA ⇌ Crotonoyl-CoA + H2O  (cytoplasm)
   Genes: NSV4U007915.m.26248

5. butanol synthase, EC 1.1.1, 1.1.1.-
   Butanal + H+ + NADH → 1-Butanol + NAD+  (cytoplasm)
   Genes: evm.model.NODE_288_length_6395_cov_57.557156.2

6. butanol synthase (NADPH)
   Butanal + H+ + NADPH → 1-Butanol + NADP+  (cytoplasm)
   Genes: evm.model.NODE_288_length_6395_cov_57.557156.2

7. 3-Hydroxybutanoate:NAD+ oxidoreductase, mitochondria
   (R)-3-Hydroxybutanoate + NAD+ ⇌ Acetoacetate + H+ + NADH  (mitochondrion)
   Genes: NSV4U004819.m.22111 or NSV4U005580.m.23191 or evm.model.NODE_12998_length_82613_cov_45.756855.21

8. 3-Hydroxybutanoate:NAD+ oxidoreductase, glyoxysome, EC 1.1.1.30
   (R)-3-Hydroxybutanoate + NAD+ ⇌ Acetoacetate + H+ + NADH  (peroxisome)
   Genes: NSV4U004819.m.22111 or NSV4U005580.m.23191 or evm.model.NODE_12998_length_82613_cov_45.756855.21

9. succinate-semialdehyde:NAD+ oxidoreductase, chloroplast, EC 1.2.1.16, 1.2.1.24
   H2O + NAD+ + Succinic semialdehyde → 2 H+ + NADH + Succinate  (H)
   Genes: NSV4U002753.m.18895

10. succinate-semialdehyde:NAD+ oxidoreductase, mitochondria
   H2O + NAD+ + Succinic semialdehyde → 2 H+ + NADH + Succinate  (mitochondrion)
   Genes: NSV4U002753.m.18895

11. 3-Hydroxybutanoyl-CoA hydro-lyase, mitochondria
   (S)-3-Hydroxybutanoyl-CoA ⇌ Crotonoyl-CoA + H2O  (mitochondrion)
   Genes: evm.model.NODE_7751_length_15947_cov_24.350849.4 or evm.model.NODE_4790_length_3560_cov_26.018259.1

12. 3-Hydroxybutanoyl-CoA:NAD+ oxidoreductase
   (S)-3-Hydroxybutanoyl-CoA + NAD+ → Acetoacetyl-CoA + H+ + NADH  (cytoplasm)
   Genes: evm.model.NODE_4790_length_3560_cov_26.018259.1

13. 3-Hydroxybutanoyl-CoA:NADP+ oxidoreductase
   Acetoacetyl-CoA + H+ + NADPH ⇌ (S)-3-Hydroxybutanoyl-CoA + NADP+  (cytoplasm)
   Genes: NSV4U004033.m.20897

14. 3-Hydroxybutanoyl-CoA:NADP+ oxidoreductase, mitochondria
   Acetoacetyl-CoA + H+ + NADPH ⇌ (S)-3-Hydroxybutanoyl-CoA + NADP+  (mitochondrion)
   Genes: NSV4U004033.m.20897

15. 3-Hydroxybutanoyl-CoA:NAD+ oxidoreductase, mitochondria
   (S)-3-Hydroxybutanoyl-CoA + NAD+ → Acetoacetyl-CoA + H+ + NADH  (mitochondrion)
   Genes: evm.model.NODE_4790_length_3560_cov_26.018259.1

Genes: evm.model.NODE_612_length_19930_cov_53.298798.5, evm.model.NODE_288_length_6395_cov_57.557156.2, NSV4U007915.m.26248, evm.model.NODE_4790_length_3560_cov_26.018259.1, evm.model.NODE_7751_length_15947_cov_24.350849.4, NSV4U004033.m.20897, NSV4U004819.m.22111, NSV4U005580.m.23191, evm.model.NODE_12998_length_82613_cov_45.756855.21, NSV4U002753.m.18895

Subsystem: Butanoate metabolism